One subsystem of minNW_allOutput (diCenzo-GC/Tn-Core), a genome-scale metabolic model of an organism or community that the file does not name: 3 reactions and 3 genes.
The model file names no subsystems; reactions are grouped by the subsystem or pathway that their identifiers have in BiGG, VMH, KEGG or MetaCyc, so a group may be only a fragment of its pathway.

1. Undecaprenyl-diphosphate phosphohydrolase, EC 3.6.1.27
   H2O + Bactoprenyl diphosphate => H+ + Phosphate + Undecaprenylphosphate  (cytosol)
   Genes: smc00408
   Note: PROTEIN_ASSOCIATION:uppP;KEGG_RID:R05627;PROTEIN_CLASS:3.6.1.27

2. UDPMurAc(oyl-L-Ala-D-gamma-Glu-L-Lys-D-Ala-D-Ala):undecaprenyl-, EC 2.7.8.13
   UDP-N-acetylmuramoyl-L-alanyl-D-glutamyl-6-carboxy-L-lysyl-D-alanyl- D-alanine + Undecaprenylphosphate <=> UMP + Undecaprenyl-diphospho-N-acetylmuramoyl-L-alanyl-D-glutamyl-meso-2-6-diaminopimeloyl-D-alanyl-D-alanine  (cytosol)
   Genes: smc01863
   Note: PROTEIN_ASSOCIATION:mraY;KEGG_RID:R05630;PROTEIN_CLASS:2.7.8.13

3. UDP-N-acetylglucosamine-N-acetylmuramyl-(pentapeptide)pyrophosphoryl-undecaprenol N-acetylglucosamine transferase, EC 2.4.1.227
   UDP-N-acetylglucosamine + Undecaprenyl-diphospho-N-acetylmuramoyl-L-alanyl-D-glutamyl-meso-2-6-diaminopimeloyl-D-alanyl-D-alanine <=> Undecaprenyl-diphospho-N-acetylmuramoyl--N-acetylglucosamine-L-ala-D-glu-meso-2-6-diaminopimeloyl-D-ala-D-ala + UDP  (cytosol)
   Genes: smc01866
   Note: PROTEIN_ASSOCIATION:murG;KEGG_RID:R05032;PROTEIN_CLASS:2.4.1.227

Genes: smc00408, smc01866, smc01863

Subsystem: Peptidoglycan biosynthesis